One subsystem of Path2Models BMID000000142582, a genome-scale metabolic model of Bartonella quintana RM-11: 8 reactions and 4 genes.
The model assigns no subsystems; reactions are grouped by the KEGG pathway of their KEGG reaction, so a group may be only a fragment of its pathway. Arrows are two-way because the pipeline did not curate directions.

reaction | equation | compartment | EC | gene rule | PMID
D-fructose-1,6-bisphosphate D-glyceraldehyde-3-phosphate-lyase (glycerone-phosphate-forming) | D-fructofuranose 1,6-bisphosphate(4-) <=> D-glyceraldehyde 3-phosphate + glycerone phosphate | intracellular | 4.1.2.13 | RM11_1100 | -
D-glyceraldehyde-3-phosphate aldose-ketose-isomerase | glycerone phosphate <=> D-glyceraldehyde 3-phosphate | intracellular | 5.3.1.1 | RM11_0468 | -
D-Fructose 1-phosphate D-glyceraldehyde-3-phosphate-lyase | D-glyceraldehyde + glycerone phosphate <=> D-fructofuranose 1-phosphate(2-) | intracellular | 4.1.2.13 | RM11_1100 | -
D-Fructose-1,6-bisphosphate 1-phosphohydrolase | H2O + D-fructofuranose 1,6-bisphosphate(4-) <=> beta-D-fructofuranose 6-phosphate(2-) + phosphate | intracellular | 3.1.3.11 | RM11_0734 | -
ATP:D-fructose-6-phosphate 1-phosphotransferase | H(+) + D-fructofuranose 1,6-bisphosphate(4-) + ADP <=> ATP + beta-D-fructofuranose 6-phosphate(2-) | intracellular | 2.7.1.11 | RM11_0734 | -
diphosphate:D-fructose-6-phosphate 1-phosphotransferase | H(+) + D-fructofuranose 1,6-bisphosphate(4-) + phosphate <=> diphosphate(3-) + beta-D-fructofuranose 6-phosphate(2-) | intracellular | 2.7.1.90 | RM11_0734 | -
Protein-N(pai)-phosphohistidine:sugar N(pai)-phosphotransferase | 2 H(+) + D-mannopyranose 6-phosphate(2-) + Protein histidine <=> D-mannopyranose + Protein N(pi)-phospho-L-histidine | intracellular | 2.7.1.69 | RM11_0051 | -
ATP:D-mannose 6-phosphotransferase | H(+) + D-mannopyranose 6-phosphate(2-) + ADP <=> D-mannopyranose + ATP | intracellular | 2.7.1.1, 2.7.1.7 | RM11_0051 | -

Subsystem: Fructose and mannose metabolism